One subsystem of AGORA2 Cutibacterium acnes HL005PA4, a genome-scale metabolic model of Cutibacterium acnes HL005PA4, version 2.01: 10 reactions and 11 genes.

1. 2 dehydropantoate formaldehyde lyase 3 methyl 2 oxobutanoate forming
   2-Dehydropantoate <=> 3-methyl-2-oxobutanoate + formaldehyde  (cytosol)
   Genes: HMPREF9597_RS00385

2. acyl-carrier protein synthase, EC 2.7.8.7
   apoprotein + CoA => acyl carrier protein + H+ + adenosine 3,5-bismonophosphate(4-)  (cytosol)
   Genes: HMPREF9597_RS00610 or (HMPREF9597_RS09565 or WP_002516208.1)

3. 2-dehydropantoate 2-reductase, EC 1.1.1.169
   2-Dehydropantoate + H+ + NADPH => NADP+ + (R)-Pantoate  (cytosol)
   Genes: 765099.3.1355.peg

4. Pantothenate Kinase, EC 2.7.1.33
   ATP + (R)-Pantothenate => D-4-Phosphopantothenate + ADP + H+  (cytosol)
   Genes: 765099.3.2252_7.peg

5. Phosphopantothenate-Cysteine Ligase, EC 6.3.2.-, 6.3.2.5
   D-4-Phosphopantothenate + ATP + L-cysteine => N-((R)-4-Phosphopantothenoyl)-L-cysteine + AMP + H+ + Diphosphate  (cytosol)
   Genes: HMPREF9597_RS05745

6. Phosphopantothenoylcysteine Decarboxylase, EC 4.1.1.36
   N-((R)-4-Phosphopantothenoyl)-L-cysteine + H+ => CO2 + Pantetheine 4-phosphate  (cytosol)
   Genes: 765099.3.1140.peg

7. Phosphopantetheine Adenylyltransferase (Ec 2.7.7.3)
   ATP + H+ + Pantetheine 4-phosphate => Dephospho-CoA + Diphosphate  (cytosol)
   Genes: 765099.3.1288_16.peg or 765099.3.2065_15.peg

8. Dephospho Coenzyme A Kinase, EC 2.7.1.24
   ATP + Dephospho-CoA => ADP + CoA + H+  (cytosol)
   Genes: 765099.3.1546_12.peg

9. ATP:Pantothenate 4-Phosphotransferase, EC 2.7.1.33
   ATP + pantetheine <=> ADP + H+ + Pantetheine 4-phosphate  (cytosol)
   Genes: 765099.3.2252_7.peg

10. (R)-4-Phosphopantothenate:L-Cysteine Ligase Ec:6.3.2.5
   D-4-Phosphopantothenate + CTP + L-cysteine => N-((R)-4-Phosphopantothenoyl)-L-cysteine + CMP + H+ + Diphosphate  (cytosol)
   Genes: 765099.3.1140.peg

Genes: HMPREF9597_RS00385, HMPREF9597_RS00610, HMPREF9597_RS09565, WP_002516208.1, 765099.3.1546_12.peg, 765099.3.1355.peg, 765099.3.2252_7.peg, 765099.3.1140.peg, HMPREF9597_RS05745, 765099.3.1288_16.peg, 765099.3.2065_15.peg

Subsystem: CoA synthesis